160490.10 (emmamglass/Bacterial_Pathogens_GENRE_Database): Folate biosynthesis
Organism: Streptococcus pyogenes M1 GAS
15 reactions and 10 genes.
The model file names no subsystems; reactions are grouped by the subsystem or pathway that their identifiers have in BiGG, VMH, KEGG or MetaCyc, so a group may be only a fragment of its pathway.
Gene identifiers with a prefix, such as spy:SPy_1990, appear to be sequence matches in KEGG and can belong to other species.

1. Aminodeoxychorismate Synthase (rxn20499_c), EC 2.6.1.85
   L-Glutamine + Chorismate <=> ADC + L-Glutamate  (cytosol)
   Genes: spy:SPy_1990

2. Folylpolyglutamate synthase (rxn30129_c), EC 6.3.2.17
   ATP + L-Glutamate + Tetrahydrofolate <=> THF-L-glutamate + ADP + Phosphate + H+  (cytosol)
   Genes: spy:SPy_0814 or spy:SPy_1096

3. Tetrahydrofolyl-[Glu](n):L-glutamate gamma-ligase (ADP-forming) (rxn15454_c), EC 6.3.2.17
   ATP + L-Glutamate <=> ADP + Phosphate + THF-L-glutamate  (cytosol)
   Genes: spy:SPy_0814 or spy:SPy_1096

4. 7,8-dihydrofolate synthetase (rxn19488_c), EC 6.3.2.12, 6.3.2.17
   Dihydropteroate + ATP + L-Glutamate => ADP + Phosphate + H+ + Dihydrofolate  (cytosol)
   Genes: spy:SPy_0814 or spy:SPy_1096

5. Aminodeoxychorismate Lyase (rxn19071_c), EC 4.1.3.38
   ADC => Pyruvate + H+ + ABEE  (cytosol)
   Genes: spy:SPy_1990

6. (2-amino-4-hydroxy-7,8-dihydropteridin-6-yl)methyl-diphosphate:4-aminobenzoate 2-amino-4-hydroxydihydropteridine-6-methenyltransferase (rxn30380_c), EC 2.5.1.15
   ABEE + 2-Amino-4-hydroxy-6-hydroxymethyl-7-8-dihydropteridinediphosphate => PPi + Dihydropteroate  (cytosol)
   Genes: spy:SPy_1098

7. 2-Amino-4-hydroxy-6-hydroxymethyl-7,8-dihydropteridine:4- (rxn30369_c), EC 2.5.1.15
   6-hydroxymethyl dihydropterin + ABEE <=> H2O + Dihydropteroate  (cytosol)
   Genes: spy:SPy_1098

8. Gtp 8,9-Hydrolase (rxn00302_c), EC 3.5.4.16
   H2O + GTP => Formamidopyrimidine nucleoside triphosphate + H+  (cytosol)
   Genes: fva:FV113G1_34140 or spya:A20_0860

9. Formamidopyrimidine Nucleoside Triphosphate Amidohydrolase (rxn03419_c), EC 3.5.4.16
   H2O + Formamidopyrimidine nucleoside triphosphate <=> 2,5-Diaminopyrimidine nucleoside triphosphate + Formate + H+  (cytosol)
   Genes: fva:FV113G1_34140 or spya:A20_0860

10. 2,5-Diaminopyrimidine Nucleoside Triphosphate Mutase (rxn03421_c), EC 3.5.4.16
   2,5-Diaminopyrimidine nucleoside triphosphate <=> 2,5-Diamino-6-(5'-triphosphoryl-3',4'-trihydroxy-2'-oxopentyl)- amino-4-oxopyrimidine  (cytosol)
   Genes: fva:FV113G1_34140 or spya:A20_0860

11. 2-Amino-4-Hydroxy-6-(Erythro-1,2,3-Trihydroxypropyl) Dihydropteridine Triphosphate Hydrolase (rxn03174_c), EC 3.5.4.16
   2,5-Diamino-6-(5'-triphosphoryl-3',4'-trihydroxy-2'-oxopentyl)- amino-4-oxopyrimidine => 7,8-Dihydroneopterin 3'-triphosphate + H2O  (cytosol)
   Genes: fva:FV113G1_34140 or spya:A20_0860

12. Dihydroneopterin triphosphate pyrophosphatase (rxn03173_c), EC 3.6.1.-, 3.6.1.67
   H2O + 7,8-Dihydroneopterin 3'-triphosphate => Dihydroneopterin phosphate + PPi + H+  (cytosol)
   Genes: fre:Franean1_4065

13. Dihydroneopterin Aldolase (rxn30368_c), EC 4.1.2.25
   Dihydroneopterin <=> Glycolaldehyde + 6-hydroxymethyl dihydropterin  (cytosol)
   Genes: spy:SPy_1099

14. 2-amino-4-hydroxy-6-hydroxymethyldihydropteridine diphosphokinase (rxn30396_c), EC 2.7.6.3
   ATP + 6-hydroxymethyl dihydropterin <=> AMP + 2 H+ + 2-Amino-4-hydroxy-6-hydroxymethyl-7-8-dihydropteridinediphosphate  (cytosol)
   Genes: spy:SPy_1100

15. 7-Aminomethyl-7-Carbaguanine:Nadp+ Oxidoreductase (rxn07436_c), EC 1.7.1.13
   2 NADP + Base Q <=> 7-Cyano-7-deazaguanine + 2 NADPH + 3 H+  (cytosol)
   Genes: llo:LLO_0515

Genes: spy:SPy_0814, spy:SPy_1096, spy:SPy_1098, spy:SPy_1990, fva:FV113G1_34140, spya:A20_0860, spy:SPy_1100, spy:SPy_1099, fre:Franean1_4065, llo:LLO_0515